One subsystem of bin_001 (David-Lee86/min-com-choc), a genome-scale metabolic model of an organism or community that the file does not name: 21 reactions and 27 genes.

reaction | equation | compartment | EC | gene rule | PMID
HISTIDINE--TRNA-LIGASE-RXN | a tRNAHis + L-histidine + ATP -> an L-histidyl-[tRNAHis] + diphosphate + AMP | cytosol | - | bin_001_contig8_228443_229687_- | -
L-methionine:tRNAMet ligase (AMP-forming) | elongator tRNAMet + L-methionine + ATP -> an L-methionyl-[elongator tRNAMet] + diphosphate + AMP | cytosol | - | (bin_001_contig8_404791_405147_-) or (bin_001_contig8_211611_211991_-) or (bin_001_contig8_212018_213154_-) | -
RXN-16165 | initiator tRNAMet + L-methionine + ATP -> an L-methionyl-[initiator tRNAMet] + diphosphate + AMP | cytosol | - | (bin_001_contig8_404791_405147_-) or (bin_001_contig8_211611_211991_-) or (bin_001_contig8_212018_213154_-) | -
CYSTEINE--TRNA-LIGASE-RXN | a tRNACys + L-cysteine + ATP -> an L-cysteinyl-[tRNACys] + diphosphate + AMP | cytosol | - | bin_001_contig9_240795_242153_- | -
L-valine:tRNAVal ligase (AMP-forming) | a tRNAVal + L-valine + ATP -> an L-valyl-[tRNAVal] + diphosphate + AMP | cytosol | - | bin_001_contig8_170828_173515_+ | -
L-leucine:tRNALeu ligase (AMP-forming) | a tRNALeu + L-leucine + ATP -> an L-leucyl-[tRNALeu] + diphosphate + AMP | cytosol | - | bin_001_contig16_129068_131665_- | -
L-tyrosine:tRNATyr ligase (AMP-forming) | a tRNATyr + L-tyrosine + ATP -> an L-tyrosyl-[tRNATyr] + diphosphate + AMP | cytosol | - | (bin_001_contig9_103459_103905_-) or (bin_001_contig9_103968_104510_-) | -
L-serine:tRNASer ligase (AMP-forming) | a tRNAser + L-serine + ATP -> an L-seryl-[tRNAser] + diphosphate + AMP | cytosol | - | bin_001_contig4_96505_97767_- | -
GlnRS | a tRNAGln + L-glutamine + ATP -> an L-glutaminyl-[tRNAGln] + diphosphate + AMP | cytosol | - | - | -
ASPARAGINE--TRNA-LIGASE-RXN | tRNAAsn + L-asparagine + ATP -> an L-asparaginyl-[tRNAAsn] + diphosphate + AMP | cytosol | - | - | -
Glutamate--tRNA ligase | a tRNAglu + L-glutamate + ATP -> an L-glutamyl-[tRNAGlu] + diphosphate + AMP | cytosol | - | (bin_001_contig4_80982_81845_-) or (bin_001_contig6_50892_52298_+) or (bin_001_contig4_81845_82315_-) | -
L-phenylalanine:tRNAPhe ligase (AMP-forming) | a tRNAPhe + L-phenylalanine + ATP -> an L-phenylalanyl-[tRNAPhe] + diphosphate + AMP | cytosol | - | (bin_001_contig4_54608_55114_-) or (bin_001_contig4_51578_53683_-) or (bin_001_contig8_404791_405147_-) | -
GLYCINE--TRNA-LIGASE-RXN | a tRNAGly + glycine + ATP -> a glycyl-[tRNAGly] + diphosphate + AMP | cytosol | - | (bin_001_contig4_112424_113599_+) or (bin_001_contig4_113533_114492_+) or (bin_001_contig4_111538_112431_+) | -
ALANINE--TRNA-LIGASE-RXN | a tRNAAla + L-alanine + ATP -> an L-alanyl-[tRNAAla] + diphosphate + AMP | cytosol | - | bin_001_contig10_74121_76772_+ | -
ARGININE--TRNA-LIGASE-RXN | a tRNAArg + L-arginine + ATP -> an L-arginyl-[tRNAArg] + diphosphate + AMP | cytosol | - | bin_001_contig4_101616_103421_- | -
L-tryptophan-tRNATrp ligase (AMP-forming) | L-tryptophan + a tRNATrp + ATP -> AMP + diphosphate + an L-tryptophanyl-[tRNATrp] | cytosol | - | bin_001_contig22_71749_72744_+ | -
L-proline:tRNAPro ligase (AMP-forming) | a tRNAPro + L-proline + ATP -> an L-prolyl-[tRNAPro] + diphosphate + AMP | cytosol | - | bin_001_contig8_284586_285902_- | -
ISOLEUCINE--TRNA-LIGASE-RXN | a tRNAIle + L-isoleucine + ATP -> an L-isoleucyl-[tRNAIle] + diphosphate + AMP | cytosol | - | bin_001_contig6_73470_76364_- | -
ASPARTATE--TRNA-LIGASE-RXN | tRNAasp + L-aspartate + ATP -> an L-aspartyl-[tRNAasp] + diphosphate + AMP | cytosol | - | (bin_001_contig18_56049_57518_+) or (bin_001_contig4_107077_108333_-) | -
L-lysine-transfer RNA ligase | L-lysine + a tRNALys + ATP -> an L-lysyl-[tRNALys] + diphosphate + AMP | cytosol | - | (bin_001_contig8_404791_405147_-) or (bin_001_contig22_230435_232063_-) | -
L-threonine:tRNAThr ligase (AMP-forming) | a tRNAThr + L-threonine + ATP -> an L-threonyl-[tRNAThr] + diphosphate + AMP | cytosol | - | bin_001_contig6_137959_139896_- | -

Subsystem: tRNA charging